Galactose metabolism in Bifidobacterium mongoliense DSM 21395
Subsystem of AGORA2 Bifidobacterium mongoliense DSM 21395, a genome-scale metabolic model of Bifidobacterium mongoliense DSM 21395, version 2.01. It holds 7 reactions and 7 genes.

- 6-Phospho-D-galactose ⇌ D-Tagatose 6-phosphate in the cytosol. galactose-6-phosphate isomerase (EC 5.3.1.26), encoded by g.239961.CDS.1633.
- H2O + Lactose → D-Galactose + D-glucose in the cytosol. b-galactosidase (EC 3.2.1.23), encoded by (g.239961.CDS.772 or g.239961.CDS.986) or (g.239961.CDS.772 or g.239961.CDS.986).
- ATP + D-Galactose → ADP + D-galactopyranose 1-phosphate + H+ in the cytosol. Galactokinase (EC 2.7.1.6), encoded by g.239961.CDS.471.
- D-galactopyranose 1-phosphate + H+ + UTP ⇌ Diphosphate + UDP-D-galactose(2-) in the cytosol. Galactose-1-Phosphate Uridylyltransferase (EC 2.7.7.10, 2.7.7.64), encoded by g.239961.CDS.469.
- UDPglucose ⇌ UDP-D-galactose(2-) in the cytosol. UDPglucose 4-Epimerase (EC 5.1.3.2), encoded by g.239961.CDS.1266.
- D-galactopyranose 1-phosphate + UDPglucose ⇌ D-Glucose 1-phosphate + UDP-D-galactose(2-) in the cytosol. UDPglucose-Hexose-1-Phosphate Uridylyltransferase (EC 2.7.7.12), no gene assigned.
- D-Glucose 1-phosphate + H+ + UTP ⇌ Diphosphate + UDPglucose in the cytosol. UTP-Glucose-1-Phosphate Uridylyltransferase (EC 2.7.7.9), encoded by g.239961.CDS.1855.